Geraniol degradation in Bifidobacterium animalis
Subsystem of Bifidobacterium_animalis_subsp__lactis_DSM_10140_SEED_model (Waschina/gapseqEval), a genome-scale metabolic model of Bifidobacterium animalis. It holds 3 reactions and 1 gene.
The model file names no subsystems; reactions are grouped by the subsystem or pathway that their identifiers have in BiGG, VMH, KEGG or MetaCyc, so a group may be only a fragment of its pathway.

- H2O + NAD + Geranial <=> NADH + 2 H+ + Geranic acid in the cytosol_0. rxn07875 (EC 1.2.1.-, 1.2.1.86), encoded by fig|555970.3.peg.217.
- H2O + NAD + (R)-(+)-Citronellal <=> NADH + 2 H+ + Citronellate in the cytosol_0. rxn07876 (EC 1.2.1.-), encoded by fig|555970.3.peg.217.
- H2O + NAD + (S)-(-)-Citronellal <=> NADH + 2 H+ + Citronellate in the cytosol_0. rxn07885 (EC 1.2.1.-), encoded by fig|555970.3.peg.217.